Transport in Bacteroides barnesiae (metagenomic species pangenome msp_0377)
Subsystem of Gut microbiome atlas model msp_0377, a genome-scale metabolic model of Bacteroides barnesiae (metagenomic species pangenome msp_0377). It holds 163 reactions.
The model file names no subsystems; reactions are grouped by the subsystem or pathway that their identifiers have in BiGG, VMH, KEGG or MetaCyc, so a group may be only a fragment of its pathway.

1. cytochrome-c peroxidase, EC 1.11.1.5
   2 Cytochrome c2+ [cytosol] + 2 H+ [extracellular] + H2O2 [extracellular] => 2 Cytochrome c3+ [cytosol] + 2 H2O [extracellular]

2. cytochrome-c oxidase (2 protons translocated), EC 1.9.3.1
   0.5 O2 [cytosol] + 4 H+ [cytosol] + 2 Cytochrome c2+ [cytosol] => H2O [cytosol] + 2 Cytochrome c3+ [cytosol] + 2 H+ [extracellularC]

3. t_Cl
   Cl- [boundary] <=> Cl- [cytosol]

4. t_Sulfate
   Sulfate [boundary] <=> Sulfate [cytosol]

5. t_Cu2+
   Cu2+ [boundary] <=> Cu2+ [cytosol]

6. t_Mg
   Mg [boundary] <=> Mg [cytosol]

7. t_Ca2+
   Ca2+ [boundary] <=> Ca2+ [cytosol]

8. t_NH3
   NH3 [boundary] <=> NH3 [cytosol]

9. t_H2O
   H2O [boundary] <=> H2O [cytosol]

10. t_Biomass
   Biomass [boundary] <=> Biomass [cytosol]

11. t_Butyrate
   Butyrate [boundary] <=> Butyrate [cytosol]

12. t_D-Lactate
   D-Lactate [boundary] <=> D-Lactate [cytosol]

13. t_Ethanol
   Ethanol [boundary] <=> Ethanol [cytosol]

14. t_Formate
   Formate [boundary] <=> Formate [cytosol]

15. t_H2
   H2 [boundary] <=> H2 [cytosol]

16. t_L-Lactate
   L-Lactate [boundary] <=> L-Lactate [cytosol]

17. t_Nitrite
   Nitrite [boundary] <=> Nitrite [cytosol]

18. t_Phosphate
   Phosphate [boundary] <=> Phosphate [cytosol]

19. t_Propionate
   Propionate [boundary] <=> Propionate [cytosol]

20. t_O2
   O2 [boundary] <=> O2 [cytosol]

21. t_D-Glucose
   D-Glucose [boundary] <=> D-Glucose [cytosol]

22. t_CO2
   CO2 [boundary] <=> CO2 [cytosol]

23. t_Acetate
   Acetate [boundary] <=> Acetate [cytosol]

24. t_Succinate
   Succinate [boundary] <=> Succinate [cytosol]

25. t_(S,S)-2,3-Butanediol
   (S,S)-2,3-Butanediol [boundary] <=> (S,S)-2,3-Butanediol [cytosol]

26. t_BDOH
   BDOH [boundary] <=> BDOH [cytosol]

27. t_H2S
   H2S [boundary] <=> H2S [cytosol]

28. t_Fe2
   Fe2+ [boundary] <=> Fe2+ [cytosol]

29. t_fe3
   fe3 [boundary] <=> fe3 [cytosol]

30. t_Acetaldehyde
   Acetaldehyde [boundary] <=> Acetaldehyde [cytosol]

31. t_Adenosine
   Adenosine [boundary] <=> Adenosine [cytosol]

32. t_AMP
   AMP [boundary] <=> AMP [cytosol]

33. t_Amylotriose
   Amylotriose [boundary] <=> Amylotriose [cytosol]

34. t_BIOT
   BIOT [boundary] <=> BIOT [cytosol]

35. t_Choline
   Choline [boundary] <=> Choline [cytosol]

36. t_Cytidine
   Cytidine [boundary] <=> Cytidine [cytosol]

37. t_Cytosine
   Cytosine [boundary] <=> Cytosine [cytosol]

38. t_DAlanine
   D-Alanine [boundary] <=> D-Alanine [cytosol]

39. t_Deoxyadenosine
   Deoxyadenosine [boundary] <=> Deoxyadenosine [cytosol]

40. t_Deoxycytidine
   Deoxycytidine [boundary] <=> Deoxycytidine [cytosol]

41. t_Deoxyguanosine
   Deoxyguanosine [boundary] <=> Deoxyguanosine [cytosol]

42. t_Deoxyinosine
   Deoxyinosine [boundary] <=> Deoxyinosine [cytosol]

43. t_Deoxyuridine
   Deoxyuridine [boundary] <=> Deoxyuridine [cytosol]

44. t_DRibose
   D-Ribose [boundary] <=> D-Ribose [cytosol]

45. t_DSerine
   D-Serine [boundary] <=> D-Serine [cytosol]

46. t_GLUM
   GLUM [boundary] <=> GLUM [cytosol]

47. t_Glycerol
   Glycerol [boundary] <=> Glycerol [cytosol]

48. t_GSH
   GSH [boundary] <=> GSH [cytosol]

49. t_Guanine
   Guanine [boundary] <=> Guanine [cytosol]

50. t_H2S2O3
   H2S2O3 [boundary] <=> H2S2O3 [cytosol]

51. t_Heme
   Heme [boundary] <=> Heme [cytosol]

52. t_Homocysteine
   Homocysteine [boundary] <=> Homocysteine [cytosol]

53. t_HYXN
   HYXN [boundary] <=> HYXN [cytosol]

54. t_Inosine
   Inosine [boundary] <=> Inosine [cytosol]

55. t_LACT
   LACT [boundary] <=> LACT [cytosol]

56. t_LAlanine
   L-Alanine [boundary] <=> L-Alanine [cytosol]

57. t_LArabinose
   L-Arabinose [boundary] <=> L-Arabinose [cytosol]

58. t_LArginine
   L-Arginine [boundary] <=> L-Arginine [cytosol]

59. t_LAsparagine
   L-Asparagine [boundary] <=> L-Asparagine [cytosol]

60. t_LAspartate
   L-Aspartate [boundary] <=> L-Aspartate [cytosol]

61. t_LCysteine
   L-Cysteine [boundary] <=> L-Cysteine [cytosol]

62. t_LGlutamate
   L-Glutamate [boundary] <=> L-Glutamate [cytosol]

63. t_LGlutamine
   L-Glutamine [boundary] <=> L-Glutamine [cytosol]

64. t_LHistidine
   L-Histidine [boundary] <=> L-Histidine [cytosol]

65. t_LInositol
   L-Inositol [boundary] <=> L-Inositol [cytosol]

66. t_LIsoleucine
   L-Isoleucine [boundary] <=> L-Isoleucine [cytosol]

67. t_LLeucine
   L-Leucine [boundary] <=> L-Leucine [cytosol]

68. t_LLysine
   L-Lysine [boundary] <=> L-Lysine [cytosol]

69. t_LMethionine
   L-Methionine [boundary] <=> L-Methionine [cytosol]

70. t_LPhenylalanine
   L-Phenylalanine [boundary] <=> L-Phenylalanine [cytosol]

71. t_LThreonine
   L-Threonine [boundary] <=> L-Threonine [cytosol]

72. t_LTryptophan
   L-Tryptophan [boundary] <=> L-Tryptophan [cytosol]

73. t_LTyrosine
   L-Tyrosine [boundary] <=> L-Tyrosine [cytosol]

74. t_LValine
   L-Valine [boundary] <=> L-Valine [cytosol]

75. t_Maltose
   Maltose [boundary] <=> Maltose [cytosol]

76. t_Niacin
   Niacin [boundary] <=> Niacin [cytosol]

77. t_Ornithine
   Ornithine [boundary] <=> Ornithine [cytosol]

78. t_PPi
   PPi [boundary] <=> PPi [cytosol]

79. t_Pyridoxol
   Pyridoxol [boundary] <=> Pyridoxol [cytosol]

80. t_XAN
   XAN [boundary] <=> XAN [cytosol]

81. t_1,3Propanediol
   1,3-Propanediol [boundary] <=> 1,3-Propanediol [cytosol]

82. t_5Deoxyadenosine
   5'-Deoxyadenosine [boundary] <=> 5'-Deoxyadenosine [cytosol]

83. t_Acetoacetate
   Acetoacetate [boundary] <=> Acetoacetate [cytosol]

84. t_Calomide
   Calomide [boundary] <=> Calomide [cytosol]

85. t_Cbl
   Cbl [boundary] <=> Cbl [cytosol]

86. t_Citrate
   Citrate [boundary] <=> Citrate [cytosol]

87. t_CysGly
   Cys-Gly [boundary] <=> Cys-Gly [cytosol]

88. t_Glycine
   Glycine [boundary] <=> Glycine [cytosol]

89. t_Glycolaldehyde
   Glycolaldehyde [boundary] <=> Glycolaldehyde [cytosol]

90. t_LProline
   L-Proline [boundary] <=> L-Proline [cytosol]

91. t_Maltohexaose
   Maltohexaose [boundary] <=> Maltohexaose [cytosol]

92. t_Methanol
   Methanol [boundary] <=> Methanol [cytosol]

93. t_NAcetylDglucosamine
   N-Acetyl-D-glucosamine [boundary] <=> N-Acetyl-D-glucosamine [cytosol]

94. t_PM
   PM [boundary] <=> PM [cytosol]

95. t_Putrescine
   Putrescine [boundary] <=> Putrescine [cytosol]

96. t_Pyridoxal
   Pyridoxal [boundary] <=> Pyridoxal [cytosol]

97. t_Riboflavin
   Riboflavin [boundary] <=> Riboflavin [cytosol]

98. t_Sorbitol
   Sorbitol [boundary] <=> Sorbitol [cytosol]

99. t_Spermidine
   Spermidine [boundary] <=> Spermidine [cytosol]

100. t_Sucrose
   Sucrose [boundary] <=> Sucrose [cytosol]

101. t_Taurine
   Taurine [boundary] <=> Taurine [cytosol]

102. t_Thiamin
   Thiamin [boundary] <=> Thiamin [cytosol]

103. t_Thyminose
   Thyminose [boundary] <=> Thyminose [cytosol]

104. t_TRHL
   TRHL [boundary] <=> TRHL [cytosol]

105. t_Uracil
   Uracil [boundary] <=> Uracil [cytosol]

106. t_Uridine
   Uridine [boundary] <=> Uridine [cytosol]

107. t_Mn2+
   Mn2+ [boundary] <=> Mn2+ [cytosol]

108. t_Formaldehyde
   Formaldehyde [boundary] <=> Formaldehyde [cytosol]

109. t_Fumarate
   Fumarate [boundary] <=> Fumarate [cytosol]

110. t_Oxidized glutathione
   Oxidized glutathione [boundary] <=> Oxidized glutathione [cytosol]

111. t_Adenine
   Adenine [boundary] <=> Adenine [cytosol]

112. t_Nicotinamide
   Nicotinamide [boundary] <=> Nicotinamide [cytosol]

113. t_Co2+
   Co2+ [boundary] <=> Co2+ [cytosol]

114. t_D-Glutamate
   D-Glutamate [boundary] <=> D-Glutamate [cytosol]

115. t_Chorismate
   Chorismate [boundary] <=> Chorismate [cytosol]

116. t_Folate
   Folate [boundary] <=> Folate [cytosol]

117. t_N-Acetyl-D-mannosamine
   N-Acetyl-D-mannosamine [boundary] <=> N-Acetyl-D-mannosamine [cytosol]

118. t_Siroheme
   Siroheme [boundary] <=> Siroheme [cytosol]

119. t_Selenate
   Selenate [boundary] <=> Selenate [cytosol]

120. t_Menaquinone 7
   Menaquinone 7 [boundary] <=> Menaquinone 7 [cytosol]

121. NADH dehydrogenase (menaquinone-7 & 4 protons), EC 1.6.5.3
   NADH [cytosol] + 5 H+ [cytosol] + Menaquinone 7 [cytosol] => NAD [cytosol] + mql7 [cytosol] + 4 H+ [extracellularC]

122. NADH dehydrogenase (Menaquinone 7 & 2 protons)
   NADH [cytosol] + 3 H+ [cytosol] + Menaquinone 7 [cytosol] => NAD [cytosol] + mql7 [cytosol] + 2 H+ [extracellularC]

123. t_2-Demethylmenaquinone 8
   2-Demethylmenaquinone 8 [boundary] <=> 2-Demethylmenaquinone 8 [cytosol]

124. NADH dehydrogenase (demethylmenaquinone-8 & 3 protons) (periplasm), EC 1.6.5.3
   NADH [cytosol] + 2-Demethylmenaquinone 8 [cytosol] + H+ [extracellularC] => NAD [cytosol] + 2-Demethylmenaquinol 8 [cytosol]

125. NADH dehydrogenase (demethylmenaquinone-8 & 2.8 protons), EC 1.6.5.3
   NADH [cytosol] + 3.8 H+ [cytosol] + 2-Demethylmenaquinone 8 [cytosol] => NAD [cytosol] + 2-Demethylmenaquinol 8 [cytosol] + 2.8 H+ [extracellularC]

126. t_Menaquinone 8
   Menaquinone 8 [boundary] <=> Menaquinone 8 [cytosol]

127. NADH dehydrogenase (menaquinone-8 & 3 protons) (periplasm), EC 1.6.5.3
   NADH [cytosol] + 4 H+ [cytosol] + Menaquinone 8 [cytosol] => NAD [cytosol] + Menaquinol 8 [cytosol] + 3 H+ [extracellularC]

128. NADH dehydrogenase (menaquinone-8 & 2 protons), EC 1.6.5.3
   NADH [cytosol] + 3 H+ [cytosol] + Menaquinone 8 [cytosol] => NAD [cytosol] + Menaquinol 8 [cytosol] + 2 H+ [extracellularC]

129. t_Ubiquinone-8
   Ubiquinone-8 [boundary] <=> Ubiquinone-8 [cytosol]

130. t_2-Oxobutyrate
   2-Oxobutyrate [boundary] <=> 2-Oxobutyrate [cytosol]

131. t_3MOP
   3MOP [boundary] <=> 3MOP [cytosol]

132. t_ABEE
   ABEE [boundary] <=> ABEE [cytosol]

133. t_Neu5Ac
   Neu5Ac [boundary] <=> Neu5Ac [cytosol]

134. t_Glycerol-3-phosphate
   Glycerol-3-phosphate [boundary] <=> Glycerol-3-phosphate [cytosol]

135. t_H+
   H+ [boundary] <=> H+ [cytosol]

136. t_indol
   indol [boundary] <=> indol [cytosol]

137. t_Nicotinamide ribonucleotide
   Nicotinamide ribonucleotide [boundary] <=> Nicotinamide ribonucleotide [cytosol]

138. t_PAN
   PAN [boundary] <=> PAN [cytosol]

139. t_Pyridoxal phosphate
   Pyridoxal phosphate [boundary] <=> Pyridoxal phosphate [cytosol]

140. t_Zn2+
   Zn2+ [boundary] <=> Zn2+ [cytosol]

141. t_1,2-Diacyl-sn-glycerol dioctadecanoyl
   1,2-Diacyl-sn-glycerol dioctadecanoyl [boundary] <=> 1,2-Diacyl-sn-glycerol dioctadecanoyl [cytosol]

142. t_meso-2,6-Diaminopimelate
   meso-2,6-Diaminopimelate [boundary] <=> meso-2,6-Diaminopimelate [cytosol]

143. t_L-Serine
   L-Serine [boundary] <=> L-Serine [cytosol]

144. t_D-Fructose
   D-Fructose [boundary] <=> D-Fructose [cytosol]

145. t_D-Mannose
   D-Mannose [boundary] <=> D-Mannose [cytosol]

146. t_Cholesterol
   Cholesterol [boundary] <=> Cholesterol [cytosol]

147. t_Oxalate
   Oxalate [boundary] <=> Oxalate [cytosol]

148. t_beta D-Galactose
   beta D-Galactose [boundary] <=> beta D-Galactose [cytosol]

149. t_L-Fucose
   L-Fucose [boundary] <=> L-Fucose [cytosol]

150. t_Arabinan
   Arabinan [boundary] <=> Arabinan [cytosol]

151. t_Starch
   Starch [boundary] <=> Starch [cytosol]

152. t_octanoate
   octanoate [boundary] <=> octanoate [cytosol]

153. t_Melibiose
   Melibiose [boundary] <=> Melibiose [cytosol]

154. t_Amylose
   Amylose [boundary] <=> Amylose [cytosol]

155. t_Raffinose_Melitose
   Melitose [boundary] <=> Melitose [cytosol]

156. t_Isovaleric_acid
   Isovaleric acid [boundary] <=> Isovaleric acid [cytosol]

157. t_H2O2
   H2O2 [boundary] <=> H2O2 [cytosol]

158. NADH dehydrogenase (ubiquinone-8 & 3 protons) (periplasm), EC 1.6.5.3
   NADH [cytosol] + 4 H+ [cytosol] + Ubiquinone-8 [cytosol] => NAD [cytosol] + Ubiquinol-8 [cytosol] + 3 H+ [extracellularC]

159. NADH:ubiquinone oxidoreductase, EC 1.6.5.3, 1.6.99.3
   QH2 [cytosol] => Q [cytosol] + 2 H+ [extracellularC]

160. NADH dehydrogenase (ubiquinone-8 & 4 protons), EC 1.6.5.3
   NADH [cytosol] + 5 H+ [cytosol] + Ubiquinone-8 [cytosol] => NAD [cytosol] + Ubiquinol-8 [cytosol] + 4 H+ [extracellularC]

161. NADH dehydrogenase (methylmenaquinone-7 & 4 protons), EC 1.6.5.3
   NADH [cytosol] + 5 H+ [cytosol] + methylmenaquinone 7 [cytosol] => NAD [cytosol] + methymenaquinol 7 [cytosol] + 4 H+ [extracellularC]

162. NADH dehydrogenase (ubiquinone-8 & 3.5 protons), EC 1.6.5.3
   NADH [cytosol] + 4.5 H+ [cytosol] + Ubiquinone-8 [cytosol] => NAD [cytosol] + Ubiquinol-8 [cytosol] + 3.5 H+ [extracellularC]

163. t_Sulfite
   Sulfite [boundary] <=> Sulfite [cytosol]